One subsystem of Path2Models BMID000000141044, a genome-scale metabolic model of Acetobacter pasteurianus (strain NBRC 3283 / LMG 1513 / CCTM 1153): 32 reactions and 49 genes.
The model assigns no subsystems; reactions are grouped by the KEGG pathway of their KEGG reaction, so a group may be only a fragment of its pathway. Arrows are two-way because the pipeline did not curate directions.

reaction | equation | compartment | EC | gene rule | PMID
ATP:L-aspartate 4-phosphotransferase | ATP + L-aspartate(1-) <=> 4-phosphonato-L-aspartic acid(2-) + ADP | intracellular | 2.7.2.4 | APA01_11270 or MetaCyc_GI0T_1129_MONOMER | -
L-Aspartate-4-semialdehyde:NADP+ oxidoreductase (phosphorylating) | H(+) + 4-phosphonato-L-aspartic acid(2-) + NADPH <=> L-aspartate 4-semialdehyde + NADP(+) + phosphate | intracellular | 1.2.1.11 | APA01_00300 or MetaCyc_GI0T_30_MONOMER | -
L-Homoserine:NAD+ oxidoreductase | H(+) + NADH(2-) + L-aspartate 4-semialdehyde <=> L-homoserine zwitterion + NAD(+) | intracellular | 1.1.1.3 | APA01_21340 | -
ATP:L-homoserine O-phosphotransferase | H(+) + O-phosphonato-L-homoserine(2-) + ADP <=> ATP + L-homoserine zwitterion | intracellular | 2.7.1.39 | APA01_19760 or MetaCyc_GI0T_1978_MONOMER | -
L-homoserine:NADP+ oxidoreductase | H(+) + L-aspartate 4-semialdehyde + NADPH <=> L-homoserine zwitterion + NADP(+) | intracellular | 1.1.1.3 | APA01_21340 or MetaCyc_GI0T_2136_MONOMER | -
D-Glycerate:NADP+ 2-oxidoreductase | H(+) + 3-hydroxypyruvate + NADPH <=> D-glycerate + NADP(+) | intracellular | 1.1.1.79, 1.1.1.81, 1.1.1.92 | APA01_00840 or APA01_05700 | -
D-Glycerate:NAD+ 2-oxidoreductase | H(+) + NADH(2-) + 3-hydroxypyruvate <=> D-glycerate + NAD(+) | intracellular | 1.1.1.26, 1.1.1.29, 1.1.1.79, 1.1.1.81 | APA01_00840 or APA01_05700 or MetaCyc_GI0T_84_MONOMER or MetaCyc_GI0T_570_MONOMER | -
3-Phospho-D-glycerate:NAD+ 2-oxidoreductase | H(+) + NADH(2-) + 3-phospho-hydroxypyruvate <=> 3-phospho-D-glycerate + NAD(+) | intracellular | 1.1.1.95 | APA01_11910 or MetaCyc_GI0T_1193_MONOMER | -
2-Phospho-D-glycerate 2,3-phosphomutase | 3-phospho-D-glycerate <=> 2-phospho-D-glycerate | intracellular | 5.4.2.1, 5.4.2.4 | APA01_04130 or APA01_09840 or MetaCyc_GI0T_413_MONOMER or MetaCyc_GI0T_800_MONOMER or MetaCyc_GI0T_986_MONOMER or MetaCyc_GI0T_2254_MONOMER or MetaCyc_GI0T_2354_MONOMER or MetaCyc_GI0T_2593_MONOMER | -
dihydrolipoylprotein:NAD+ oxidoreductase | H(+) + NADH(2-) + lipoylprotein <=> dihydrolipoylprotein + NAD(+) | intracellular | 1.8.1.4 | APA01_07680 or APA01_12150 | -
S-aminomethyldihydrolipoylprotein:(6S)-tetrahydrofolate aminomethyltransferase (ammonia-forming) | NH4(+) + dihydrolipoylprotein + (6R)-5,10-methylenetetrahydrofolate <=> (6S)-5,6,7,8-tetrahydrofolate + S(8)-aminomethyldihydrolipoylprotein | intracellular | 2.1.2.10 | APA01_24240 or APA01_19360 | -
glycine:lipoylprotein oxidoreductase (decarboxylating and acceptor-aminomethylating) | CO(2) + S(8)-aminomethyldihydrolipoylprotein <=> glycine + lipoylprotein | intracellular | 1.4.4.2 | APA01_24220 | -
L-Allothreonine acetaldehyde-lyase | glycine + acetaldehyde <=> L-allothreonine zwitterion | intracellular | 4.1.2.48, 4.1.2.49, 4.1.2.5 | APA01_03700 | -
5,10-Methylenetetrahydrofolate:glycine hydroxymethyltransferase | (6R)-5,10-methylenetetrahydrofolate + H2O + glycine <=> L-serine + (6S)-5,6,7,8-tetrahydrofolate | intracellular | 2.1.2.1 | APA01_19360 or APA01_24240 or MetaCyc_GI0T_370_MONOMER or MetaCyc_GI0T_1938_MONOMER | -
O-phospho-L-serine phosphohydrolase | H2O + O-phospho-L-serine <=> L-serine + phosphate | intracellular | 3.1.3.2, 3.1.3.26, 3.1.3.3, 3.1.3.8 | APA01_19290 or MetaCyc_GI0T_1931_MONOMER | -
L-serine ammonia-lyase | NH4(+) + pyruvate <=> L-serine | intracellular | 4.2.1.13, 4.3.1.15, 4.3.1.17, 4.3.1.19 | APA01_09850 | -
CDP-diacylglycerol:L-serine 3-phosphatidyltransferase | H(+) + CMP + 3-sn-phosphatidyl-L-serine <=> a CDP-diacylglycerol + L-serine | intracellular | 2.7.8.8 | APA01_07820 or MetaCyc_GI0T_782_MONOMER | -
L-serine hydro-lyase [adding 1-C-(indol-3-yl)glycerol 3-phosphate; L-tryptophan and glyceraldehyde-3-phosphate-forming] | H2O + D-glyceraldehyde 3-phosphate + L-tryptophan zwitterion <=> L-serine + (1S,2R)-1-C-(indol-3-yl)glycerol 3-phosphate(2-) | intracellular | 4.2.1.20 | APA01_03110 or APA01_03120 or MetaCyc_GI0T_311_MONOMER | -
L-Serine:glyoxylate aminotransferase | L-serine + glyoxylate <=> glycine + 3-hydroxypyruvate | intracellular | 2.6.1.45 | APA01_19360 | -
L-threonine acetaldehyde-lyase (glycine-forming) | glycine + acetaldehyde <=> L-threonine zwitterion | intracellular | 4.1.2.48, 4.1.2.5 | APA01_03700 or MetaCyc_GI0T_370_MONOMER | -
L-threonine ammonia-lyase (2-oxobutanoate-forming) | NH4(+) + 2-oxobutanoate <=> L-threonine zwitterion | intracellular | 4.3.1.19 | APA01_09850 or MetaCyc_GI0T_987_MONOMER | -
O-phospho-L-homoserine phosphate-lyase (adding water;L-threonine-forming) | O-phosphonato-L-homoserine(2-) + H2O <=> L-threonine zwitterion + phosphate | intracellular | 4.2.3.1, 4.2.99.2 | APA01_16770 or MetaCyc_GI0T_1679_MONOMER | -
L-threonine:NAD+ oxidoreductase | 2 H(+) + NADH(2-) + L-2-amino-3-oxobutanoate <=> L-threonine zwitterion + NAD(+) | intracellular | 1.1.1.103 | - | -
succinyl-CoA:glycine C-succinyltransferase (decarboxylating) | H(+) + glycine + succinyl-CoA(5-) <=> CoA + CO(2) + 5-aminolevulinate | intracellular | 2.3.1.37 | APA01_00410 | -
sarcosine:oxygen oxidoreductase (demethylating) | H2O + sarcosine + dioxygen <=> hydrogen peroxide + glycine + formaldehyde | intracellular | 1.5.3.1 | - | -
L-Serine:pyruvate aminotransferase | pyruvate + L-serine <=> L-alanine zwitterion + 3-hydroxypyruvate | intracellular | 2.6.1.51 | MetaCyc_GI0T_1286_MONOMER | -
L-serine hydro-lyase (adding homocysteine; L-cystathionine-forming) | H2O + L-cystathionine dizwitterion <=> homocysteine zwitterion + L-serine | intracellular | 4.2.1.22 | MetaCyc_GI0T_748_MONOMER or MetaCyc_GI0T_2274_MONOMER | -
Trimethylaminoacetate:L-homosysteine S-methyltransferase | homocysteine zwitterion + betaine <=> N,N-dimethylglycine zwitterion + L-methionine zwitterion | intracellular | 2.1.1.5 | APA01_24490 or APA01_42270 | -
3-Phosphoserine:2-oxoglutarate aminotransferase | 2-oxoglutarate + O-phospho-L-serine <=> 3-phospho-hydroxypyruvate + L-glutamate | intracellular | 2.6.1.52 | APA01_00230 or MetaCyc_GI0T_23_MONOMER | -
L-cystathionine cysteine-lyase (deaminating; 2-oxobutanoate-forming) | H2O + L-cystathionine dizwitterion <=> NH4(+) + 2-oxobutanoate + L-cysteine zwitterion | intracellular | 4.4.1.1 | MetaCyc_GI0T_748_MONOMER | -
aminoacetone:oxygen oxidoreductase(deaminating) | NH4(+) + hydrogen peroxide + methylglyoxal <=> ammonioacetone + H2O + dioxygen | intracellular | 1.4.3.21, 1.4.3.4 | - | -
Creatine amidinohydrolase | H2O + creatine zwitterion <=> urea + sarcosine | intracellular | 3.5.3.3 | - | -

Subsystem: Glycine, serine and threonine metabolism